Aminosugar metabolism in Streptococcus oralis SK255
Subsystem of AGORA2 Streptococcus oralis SK255, a genome-scale metabolic model of Streptococcus oralis SK255, version 2.01. It holds 18 reactions and 24 genes.

reaction | equation | compartment | EC | gene rule | PMID
ACGAMK: N-Acetylglucosamine Kinase | N-acetyl-D-glucosamine + ATP → N-acetyl-D-glucosamine 6-phosphate(2-) + ADP + H+ | cytosol | 2.7.1.59 | - | -
ACGAMPM: Phosphoacetylglucosamine Mutase | N-acetyl-D-glucosamine 6-phosphate(2-) ⇌ N-Acetyl-D-glucosamine 1-phosphate | cytosol | 5.4.2.3 | HMPREF9968_RS09170 or WP_000033119.1 | -
UAGDP: UDP-N-Acetylglucosamine Diphosphorylase | N-Acetyl-D-glucosamine 1-phosphate + H+ + UTP → Diphosphate + UDP-N-acetyl-alpha-D-glucosamine(2-) | cytosol | 2.7.7.23 | 1005704.3.1774_5_4.peg | -
UAG2E: UDP-N-acetylglucosamine 2-epimerase | UDP-N-acetyl-alpha-D-glucosamine(2-) ⇌ UDP-N-acetyl-D-mannosamine | cytosol | 5.1.3.14 | WP_000734444.1 or HMPREF9968_RS06480 | -
UACMAMAT: beta-1,4-N-acetylmannosaminyltransferase | UDP-N-acetyl-D-mannosamine + Undecaprenyl diphospho N-acetyl-glucosamine ⇌ N-Acetyl-beta-D-mannosaminyl-1,4-N-acetyl-D- glucosaminyldiphosphoundecaprenol + H+ + UDP | cytosol | 2.4.1.187 | - | -
UAG2EMA: UDP-N-acetyl-D-glucosamine 2-epimerase (Hydrolysis) | H2O + UDP-N-acetyl-alpha-D-glucosamine(2-) ⇌ N-acetyl-D-mannosamine + H+ + UDP | cytosol | 3.2.1.183, 5.1.3.14, 5.1.3.7 | HMPREF9968_RS06480 or WP_000734444.1 | -
ACNAMS: N-acetylneuraminate synthase | N-acetyl-D-mannosamine + H2O + Phosphoenolpyruvate → N-acetylneuraminate + phosphate | cytosol | 2.5.1.56, 4.1.3.19 | WP_000003926.1 | -
ACNML: N-Acetylneuraminate lyase | N-acetylneuraminate → N-acetyl-D-mannosamine + Pyruvate | cytosol | 4.1.3.3 | (HMPREF9968_RS06820 or WP_001281485.1) or (WP_001281485.1 or HMPREF9968_RS06820) | -
AMANK: N-Acetyl-D-Mannosamine Kinase | N-acetyl-D-mannosamine + ATP → N-acetyl-D-mannosamine 6-phosphate(2-) + ADP + H+ | cytosol | 2.7.1.60 | HMPREF9968_RS08145 or HMPREF9968_RS06815 | -
ACNAM9PL: N-Acetylneuraminate 9-Phosphate Pyruvate-Lyase (Pyruvate-Phosphorylating) | N-acetyl-D-mannosamine 6-phosphate(2-) + H2O + Phosphoenolpyruvate → N-Acetylneuraminate 9-phosphate + phosphate | cytosol | 2.5.1.57 | WP_000003926.1 | -
AMANAPEr: N-acetylmannosamine 6-phosphate epimerase | N-acetyl-D-mannosamine 6-phosphate(2-) ⇌ N-acetyl-D-glucosamine 6-phosphate(2-) | cytosol | 5.1.3.9 | HMPREF9968_RS06850 or WP_001135658.1 | -
AGDC: N-Acetylglucosamine-6-Phosphate Deacetylase | N-acetyl-D-glucosamine 6-phosphate(2-) + H2O → Acetate + D-Glucosamine 6-phosphate | cytosol | 3.5.1.25 | WP_001134445.1 or HMPREF9968_RS10955 | -
G6PDA: Glucosamine-6-Phosphate Deaminase | D-Glucosamine 6-phosphate + H2O → D-Fructose 6-phosphate + Ammonium | cytosol | 3.5.99.6 | WP_000864604.1 or HMPREF9968_RS05875 | -
GF6PTA: Glutamine-Fructose-6-Phosphate Transaminase | D-Fructose 6-phosphate + L-glutamine → D-Glucosamine 6-phosphate + L-glutamate | cytosol | 2.6.1.16 | 1005704.3.868.peg | -
CMPSAS: CMP Sialic Acid Synthase | N-acetylneuraminate + CTP → CMP-N-acetyl-beta-neuraminate(2-) + Diphosphate | cytosol | 2.7.7.43 | HMPREF9968_RS09830 | -
UAG4E: UDP-N-Acetylglucosamine 4-Epimerase | UDP-N-acetyl-alpha-D-glucosamine(2-) ⇌ UDP-N-acetyl-D-galactosamine(2-) | cytosol | 5.1.3.7 | HMPREF9968_RS06660 or WP_001156516.1 | -
UAGCVT_r: UDP-N-acetylglucosamine 1-carboxyvinyltransferase (EC 2.5.1.7) | Phosphoenolpyruvate + UDP-N-acetyl-alpha-D-glucosamine(2-) ⇌ phosphate + UDP-N-acetyl-3-O-(1-carboxyvinyl)-D-glucosamine | cytosol | 2.5.1.7 | HMPREF9968_RS08950 or WP_000411910.1 or WP_001227108.1 or HMPREF9968_RS06115 | -
G4E: UDPglucosamine 4-epimerase | UDP-glucosamine ⇌ UDP-galactosamine | cytosol | - | HMPREF9968_RS06660 or WP_001156516.1 | -